phenylacetate degradation I (aerobic) in an organism or community that the file does not name
Subsystem of C_symbiosum (DriesClose/Validation-PaRMMoSaHN), a genome-scale metabolic model of an organism or community that the file does not name. It holds 42 reactions and 10 genes.

1. Succinyl-CoA:acetyl-CoA C-acyltransferase (rxn00598_c0), EC 2.3.1.9, 2.3.1.16
   CoA + 3-Oxoadipyl-CoA => Acetyl-CoA + Succinyl-CoA  (cytosol)
   Genes: NOEMGP_10645 or NOEMGP_14215 or NOEMGP_15040

2. (S)-3-Hydroxybutanoyl-CoA:NAD+ oxidoreductase (rxn01451_c0), EC 1.1.1.35
   NAD + (S)-3-Hydroxybutyryl-CoA <=> H+ + NADH + Acetoacetyl-CoA  (cytosol)
   Genes: NOEMGP_10635 or NOEMGP_14205 or NOEMGP_15045

3. 3-Hydroxypropionyl-CoA hydro-lyase (rxn02181_c0), EC 4.2.1.116
   3-Hydroxypropanoyl-CoA <=> H2O + Acrylyl-CoA  (cytosol)
   Genes: NOEMGP_10640 or NOEMGP_10675 or NOEMGP_14210 or NOEMGP_15035

4. 3-Hydroxyisopentyl-CoA hydro-lyase (rxn02888_c0), EC 4.2.1.17
   3-Hydroxyisovaleryl-CoA <=> H2O + H+ + Dimethylacryloyl-CoA  (cytosol)
   Genes: NOEMGP_10640 or NOEMGP_10675 or NOEMGP_14210 or NOEMGP_15035

5. (S)-3-Hydroxydodecanoyl-CoA hydro-lyase (rxn02911_c0), EC 4.2.1.74
   (S)-3-Hydroxydodecanoyl-CoA <=> H2O + (2E)-Dodecenoyl-CoA  (cytosol)
   Genes: NOEMGP_10640 or NOEMGP_10675 or NOEMGP_14210 or NOEMGP_15035

6. (2S,3S)-3-Hydroxy-2-methylbutanoyl-CoA hydro-liase (rxn02934_c0), EC 4.2.1.17
   2-methyl-3-hydroxy-butyryl-CoA <=> H2O + Tiglyl-CoA  (cytosol)
   Genes: NOEMGP_10640 or NOEMGP_10675 or NOEMGP_14210 or NOEMGP_15035

7. Enoyl-CoA-hydratase-1 (rxn13450_c0), EC 4.2.1.17
   H2O + H+ + Tiglyl-CoA <=> 3-Hydroxy-2-methyl-butyryl-CoA  (cytosol)
   Genes: NOEMGP_10640 or NOEMGP_10675 or NOEMGP_14210 or NOEMGP_15035

8. (S)-3-Hydroxyisobutyryl-CoA hydro-lyase (rxn02949_c0), EC 4.2.1.17
   H2O + Methacrylyl-CoA <=> (S)-3-Hydroxyisobutyryl-CoA  (cytosol)
   Genes: NOEMGP_10640 or NOEMGP_10675 or NOEMGP_14210 or NOEMGP_15035

9. (S)-3-Hydroxyhexadecanoyl-CoA:NAD+ oxidoreductase (rxn03239_c0), EC 1.1.1.35
   NAD + (S)-3-Hydroxyhexadecanoyl-CoA <=> H+ + NADH + 3-Oxopalmitoyl-CoA  (cytosol)
   Genes: NOEMGP_10635 or NOEMGP_14205 or NOEMGP_15045

10. (S)-3-Hydroxyhexadecanoyl-CoA hydro-lyase (rxn03240_c0), EC 4.2.1.74
   (S)-3-Hydroxyhexadecanoyl-CoA <=> H2O + (2E)-Hexadecenoyl-CoA  (cytosol)
   Genes: NOEMGP_10640 or NOEMGP_10675 or NOEMGP_14210 or NOEMGP_15035

11. (S)-3-Hydroxydodecanoyl-CoA:NAD+ oxidoreductase (rxn03242_c0), EC 1.1.1.35
   NAD + (S)-3-Hydroxydodecanoyl-CoA <=> H+ + NADH + 3-Oxododecanoyl-CoA  (cytosol)
   Genes: NOEMGP_10635 or NOEMGP_14205 or NOEMGP_15045

12. (S)-Hydroxydecanoyl-CoA:NAD+ oxidoreductase (rxn03244_c0), EC 1.1.1.35
   NAD + (S)-Hydroxydecanoyl-CoA <=> H+ + NADH + 3-Oxodecanoyl-CoA  (cytosol)
   Genes: NOEMGP_10635 or NOEMGP_14205 or NOEMGP_15045

13. (S)-Hydroxydecanoyl-CoA hydro-lyase (rxn03245_c0), EC 4.2.1.74
   (S)-Hydroxydecanoyl-CoA <=> H2O + (2E)-Decenoyl-CoA  (cytosol)
   Genes: NOEMGP_10640 or NOEMGP_10675 or NOEMGP_14210 or NOEMGP_15035

14. (S)-Hydroxyoctanoyl-CoA:NAD+ oxidoreductase (rxn03246_c0), EC 1.1.1.35
   NAD + (S)-Hydroxyoctanoyl-CoA <=> H+ + NADH + 3-Oxooctanoyl-CoA  (cytosol)
   Genes: NOEMGP_10635 or NOEMGP_14205 or NOEMGP_15045

15. (S)-Hydroxyoctanoyl-CoA hydro-lyase (rxn03247_c0), EC 4.2.1.74
   (S)-Hydroxyoctanoyl-CoA <=> H2O + (2E)-Octenoyl-CoA  (cytosol)
   Genes: NOEMGP_10640 or NOEMGP_10675 or NOEMGP_14210 or NOEMGP_15035

16. (S)-Hydroxyhexanoyl-CoA:NAD+ oxidoreductase (rxn03249_c0), EC 1.1.1.35
   NAD + (S)-Hydroxyhexanoyl-CoA <=> H+ + NADH + 3-Oxohexanoyl-CoA  (cytosol)
   Genes: NOEMGP_10635 or NOEMGP_14205 or NOEMGP_15045

17. (S)-Hydroxyhexanoyl-CoA hydro-lyase (rxn03250_c0), EC 4.2.1.74
   (S)-Hydroxyhexanoyl-CoA <=> H2O + (2E)-Hexenoyl-CoA  (cytosol)
   Genes: NOEMGP_10640 or NOEMGP_10675 or NOEMGP_14210 or NOEMGP_15035

18. 3alpha,7alpha,24-trihydroxy-5beta-cholestanoyl-CoA:NAD+ oxidoreductase (rxn03287_c0), EC 1.1.1.35
   NAD + 3alpha,7alpha,24-Trihydroxy-5beta-cholestanoyl-CoA <=> H+ + NADH + 3alpha,7alpha-Dihydroxy-5beta-24-oxocholestanoyl-CoA  (cytosol)
   Genes: NOEMGP_10635 or NOEMGP_14205 or NOEMGP_15045

19. 3alpha,7alpha,12alpha,24-tetrahydroxy-5beta-cholestanoyl-CoA:NAD+ oxidoreductase (rxn03289_c0), EC 1.1.1.35
   NAD + 3alpha,7alpha,12alpha,24-Tetrahydroxy-5beta-cholestanoyl-CoA <=> H+ + NADH + 3alpha,7alpha,12alpha-Trihydroxy-5beta-24-oxocholestanoyl-CoA  (cytosol)
   Genes: NOEMGP_10635 or NOEMGP_14205 or NOEMGP_15045

20. 3alpha,7alpha,12alpha,24-tetrahydroxy-5beta-cholestanoyl-CoA:NAD+ oxidoreductase (rxn15495_c0), EC 1.1.1.35
   NAD + (24R,25R)-3alpha,7alpha,12alpha,24-Tetrahydroxy-5beta-cholestan-26- oyl-CoA <=> H+ + NADH + 3alpha,7alpha,12alpha-Trihydroxy-5beta-24-oxocholestanoyl-CoA  (cytosol)
   Genes: NOEMGP_10635 or NOEMGP_14205 or NOEMGP_15045

21. (3S)-3-Hydroxyacyl-CoA:NAD+ oxidoreductase (rxn03860_c0), EC 1.1.1.35
   NAD + (Hydroxymethylphenyl)succinyl-CoA <=> H+ + NADH + Benzoylsuccinyl-CoA  (cytosol)
   Genes: NOEMGP_10635 or NOEMGP_14205 or NOEMGP_15045

22. cis-2-Methyl-5-isopropylhexa-2,5-dienoyl-CoA hydro-lyase (rxn04274_c0), EC 4.2.1.17
   H2O + cis-2-Methyl-5-isopropylhexa-2,5-dienoyl-CoA <=> 3-Hydroxy-2,6-dimethyl-5-methylene-heptanoyl-CoA  (cytosol)
   Genes: NOEMGP_10640 or NOEMGP_10675 or NOEMGP_14210 or NOEMGP_15035

23. trans-2-Methyl-5-isopropylhexa-2,5-dienoyl-CoA hydro-lyase (rxn04275_c0), EC 4.2.1.17
   H2O + trans-2-Methyl-5-isopropylhexa-2,5-dienoyl-CoA <=> 3-Hydroxy-2,6-dimethyl-5-methylene-heptanoyl-CoA  (cytosol)
   Genes: NOEMGP_10640 or NOEMGP_10675 or NOEMGP_14210 or NOEMGP_15035

24. (S)-3-hydroxyacyl-CoA:NAD+ oxidoreductase (rxn04750_c0), EC 1.1.1.35
   H+ + NADH + 3-Oxoadipyl-CoA => NAD + (3S)-3-Hydroxyadipyl-CoA  (cytosol)
   Genes: NOEMGP_10635 or NOEMGP_14205 or NOEMGP_15045

25. (3S)-3-hydroxyacyl-CoA hydro-lyase (rxn04751_c0), EC 4.2.1.17
   H2O + 5-Carboxy-2-pentenoyl-CoA <=> H+ + (3S)-3-Hydroxyadipyl-CoA  (cytosol)
   Genes: NOEMGP_10640 or NOEMGP_10675 or NOEMGP_14210 or NOEMGP_15035

26. (3S)-3-Hydroxyacyl-CoA:NAD+ oxidoreductase (rxn06037_c0), EC 1.1.1.35
   NAD + (S)-3-Hydroxyacyl-CoA <=> H+ + NADH + 3-Oxoacyl-CoA  (cytosol)
   Genes: NOEMGP_10635 or NOEMGP_14205 or NOEMGP_15045

27. (3S)-3-Hydroxyacyl-CoA hydro-lyase (rxn06216_c0), EC 4.2.1.74
   (S)-3-Hydroxyacyl-CoA <=> H2O + trans-2-Enoyl-CoA  (cytosol)
   Genes: NOEMGP_10640 or NOEMGP_10675 or NOEMGP_14210 or NOEMGP_15035

28. (3R)-3-Hydroxyacyl-CoA hydro-lyase (rxn06347_c0), EC 4.2.1.17
   (R)-3-Hydroxyacyl-CoA <=> H2O + cis-2,3-Dehydroacyl-CoA  (cytosol)
   Genes: NOEMGP_10640 or NOEMGP_10675 or NOEMGP_14210 or NOEMGP_15035

29. (S)-3-Hydroxytetradecanoyl-CoA:NAD+ oxidoreductase (rxn06777_c0), EC 1.1.1.35
   H+ + NADH + 3-Oxotetradecanoyl-CoA => NAD + (S)-3-Hydroxytetradecanoyl-CoA  (cytosol)
   Genes: NOEMGP_10635 or NOEMGP_14205 or NOEMGP_15045

30. (S)-3-Hydroxytetradecanoyl-CoA hydro-lyase (rxn03241_c0), EC 4.2.1.74
   (S)-3-Hydroxytetradecanoyl-CoA <=> H2O + (2E)-Tetradecenoyl-CoA  (cytosol)
   Genes: NOEMGP_10640 or NOEMGP_10675 or NOEMGP_14210 or NOEMGP_15035

31. rxn07679 (rxn07679_c0), EC 4.2.1.74
   3-Hydroxy-OPC8-CoA <=> H2O + trans-2-Enoyl-OPC8-CoA  (cytosol)
   Genes: NOEMGP_10640 or NOEMGP_10675 or NOEMGP_14210 or NOEMGP_15035

32. rxn07680 (rxn07680_c0), EC 1.1.1.35
   NAD + 3-Hydroxy-OPC8-CoA <=> H+ + NADH + 3-Oxo-OPC8-CoA  (cytosol)
   Genes: NOEMGP_10635 or NOEMGP_14205 or NOEMGP_15045

33. rxn07683 (rxn07683_c0), EC 4.2.1.74
   3-Hydroxy-OPC6-CoA <=> H2O + trans-2-Enoyl-OPC6-CoA  (cytosol)
   Genes: NOEMGP_10640 or NOEMGP_10675 or NOEMGP_14210 or NOEMGP_15035

34. rxn07684 (rxn07684_c0), EC 1.1.1.35
   NAD + 3-Hydroxy-OPC6-CoA <=> H+ + NADH + 3-Oxo-OPC6-CoA  (cytosol)
   Genes: NOEMGP_10635 or NOEMGP_14205 or NOEMGP_15045

35. rxn07687 (rxn07687_c0), EC 4.2.1.74
   3-Hydroxy-OPC4-CoA <=> H2O + trans-2-Enoyl-OPC4-CoA  (cytosol)
   Genes: NOEMGP_10640 or NOEMGP_10675 or NOEMGP_14210 or NOEMGP_15035

36. rxn07688 (rxn07688_c0), EC 1.1.1.35
   NAD + 3-Hydroxy-OPC4-CoA <=> H+ + NADH + 3-Oxo-OPC4-CoA  (cytosol)
   Genes: NOEMGP_10635 or NOEMGP_14205 or NOEMGP_15045

37. 3-hydroxy-5-methylhex-4-enoyl-CoA hydro-lyase (rxn07882_c0), EC 4.2.1.17
   H2O + (2E)-5-Methylhexa-2,4-dienoyl-CoA <=> 3-Hydroxy-5-methylhex-4-enoyl-CoA  (cytosol)
   Genes: NOEMGP_10640 or NOEMGP_10675 or NOEMGP_14210 or NOEMGP_15035

38. 3-hydroxy-5-methylhex-4-enoyl-CoA:NAD+ oxidoreductase (rxn07883_c0), EC 1.1.1.35
   NAD + 3-Hydroxy-5-methylhex-4-enoyl-CoA <=> H+ + NADH + 5-Methyl-3-oxo-4-hexenoyl-CoA  (cytosol)
   Genes: NOEMGP_10635 or NOEMGP_14205 or NOEMGP_15045

39. 3-hydroxyacyl-CoA dehydratase (3-hydroxyoctadecanoyl-CoA) (rxn08413_c0), EC 4.2.1.17
   (S)-3-Hydroxyoctadecanoyl-CoA <=> H2O + (2E)-Octadecenoyl-CoA  (cytosol)
   Genes: NOEMGP_10640 or NOEMGP_10675 or NOEMGP_14210 or NOEMGP_15035

40. 3-hydroxyacyl-CoA dehydrogenase (3-oxooctadecanoyl-CoA) (rxn08700_c0), EC 1.1.1.35
   NAD + (S)-3-Hydroxyoctadecanoyl-CoA => H+ + NADH + 3-Oxostearoyl-CoA  (cytosol)
   Genes: NOEMGP_10635 or NOEMGP_14205 or NOEMGP_15045

41. Enoyl-CoA hydratase (rxn11152_c0), EC 4.2.1.17
   H2O + H+ + Methacrylyl-CoA <=> 3-Hydroxyisobutyryl-CoA  (cytosol)
   Genes: NOEMGP_10640 or NOEMGP_10675 or NOEMGP_14210 or NOEMGP_15035

42. 3-Hydroxy-2-methylpropanoate:NAD+ oxidoreductase (rxn15510_c0), EC 1.1.1.35
   NAD + (2R)-3-hydroxy-2-methylpropanoate <=> H+ + NADH + (2S)-2-methyl-3-oxopropanoate  (cytosol)
   Genes: NOEMGP_10635 or NOEMGP_14205 or NOEMGP_15045